# Biosynthesis of secondary metabolites - Phaeodactylum tricornutum (part 2 of 3)
KEGG pathway pti01110
Organism: Phaeodactylum tricornutum (Eukaryotes > Protists > Stramenopiles > Diatoms)
Projected from a reference pathway through KEGG orthologs, so not all of it need apply to this organism.

Leucine biosynthesis, 2-oxoisovalerate => 2-oxoisocaproate (module M00432, partly present)
(1) 3-Methyl-2-oxobutanoic acid + Acetyl-CoA <=> alpha-Isopropylmalate. alpha-Isopropylmalate + CoA <=> Acetyl-CoA + 3-Methyl-2-oxobutanoic acid + H2O (R01213, EC 2.3.3.13). Catalysed by 2-isopropylmalate synthase: PHATRDRAFT_38362, PHATRDRAFT_44618.
(2) alpha-Isopropylmalate <=> (2R,3S)-3-Isopropylmalate. alpha-Isopropylmalate <=> 2-Isopropylmaleate + H2O (R03968, EC 4.2.1.33). Catalysed by 3-isopropylmalate dehydratase: PHATRDRAFT_24772. Then: (2R,3S)-3-Isopropylmalate <=> 2-Isopropylmaleate + H2O (R04001, EC 4.2.1.33). Catalysed by 3-isopropylmalate dehydratase: PHATRDRAFT_24772.
(3) (2R,3S)-3-Isopropylmalate => 4-Methyl-2-oxopentanoate. Reaction R04426 then R01652. No gene is listed for this step.

Tyrosine biosynthesis, chorismate => arogenate => tyrosine (module M00040, partly present)
(1) Chorismate <=> Prephenate (R01715, EC 5.4.99.5). Catalysed by chorismate mutase: PHATRDRAFT_43277, PHATRDRAFT_bd417.
(2) Prephenate <=> L-Arogenate. Oxaloacetate + L-Arogenate <=> L-Aspartate + Prephenate (R01731, EC 2.6.1.78). Catalysed by bifunctional aspartate aminotransferase and glutamate/aspartate-prephenate aminotransferase: PHATRDRAFT_bd870.
(3) L-Arogenate <=> L-Tyrosine. Reaction R00732 or R00733. No gene is listed for this step.

Plastoquinone biosynthesis, homogentisate + solanesyl-PP => plastoquinol (module M00933, partly present)
(1) Homogentisate + all-trans-Nonaprenyl diphosphate <=> 2-Methyl-6-solanyl-1,4-benzoquinol. Homogentisate + all-trans-Nonaprenyl diphosphate <=> 2-Methyl-6-solanyl-1,4-benzoquinol + Diphosphate + CO2 (R08782, EC 2.5.1.117). Catalysed by homogentisate solanesyltransferase: PHATRDRAFT_2738.
(2) 2-Methyl-6-solanyl-1,4-benzoquinol <=> Plastoquinol-9. S-Adenosyl-L-methionine + 2-Methyl-6-solanyl-1,4-benzoquinol <=> S-Adenosyl-L-homocysteine + Plastoquinol-9 (R10709, EC 2.1.1.295). Catalysed by MPBQ/MSBQ methyltransferase: PHATR_33530.

Xanthophyll cycle (module M01046, partly present)
(1) Violaxanthin <=> Antheraxanthin. Violaxanthin + Ascorbate <=> Antheraxanthin + Dehydroascorbate + H2O (R07178, EC 1.23.5.1). Catalysed by violaxanthin de-epoxidase: VDE (PHATRDRAFT_44635).
(2) Antheraxanthin <=> Zeaxanthin. Antheraxanthin + Ascorbate <=> Zeaxanthin + Dehydroascorbate + H2O (R07179, EC 1.23.5.1). Catalysed by violaxanthin de-epoxidase: VDE.
(3) Zeaxanthin <=> Antheraxanthin. Reaction R06946. No gene is listed for this step.
(4) Antheraxanthin <=> Violaxanthin. Reaction R06947. No gene is listed for this step.

Further reactions
  Cycloartenol <=> 24-Methylidenecycloartanol. Cycloartenol + S-Adenosyl-L-methionine <=> 24-Methylidenecycloartanol + S-Adenosyl-L-homocysteine (R07481, EC 2.1.1.41). Catalysed by sterol 24-C-methyltransferase: PHATRDRAFT_10824.
  Cycloeucalenol <=> Obtusifoliol (R03775, EC 5.5.1.9). Catalysed by cycloeucalenol cycloisomerase: PHATRDRAFT_49447.
  Obtusifoliol <=> 4alpha-Methyl-5alpha-ergosta-8,14,24(28)-trien-3beta-ol. Obtusifoliol + 3 [Reduced NADPH---hemoprotein reductase] + 3 Oxygen <=> 4alpha-Methyl-5alpha-ergosta-8,14,24(28)-trien-3beta-ol + Formate + 3 [Oxidized NADPH---hemoprotein reductase] + 4 H2O (R05731, EC 1.14.14.154). Catalysed by sterol 14alpha-demethylase: PHATRDRAFT_31339.
  4alpha-Methyl-5alpha-ergosta-8,14,24(28)-trien-3beta-ol <=> 4alpha-Methylfecosterol. 4alpha-Methyl-5alpha-ergosta-8,14,24(28)-trien-3beta-ol + NADPH + H+ <=> 4alpha-Methylfecosterol + NADP+ (R07483, EC 1.3.1.70). Catalysed by Delta14-sterol reductase: PHATRDRAFT_48260.
  Delta7-Avenasterol <=> 5-Dehydroavenasterol. Delta7-Avenasterol + 2 Ferrocytochrome b5 + Oxygen + 2 H+ <=> 5-Dehydroavenasterol + 2 Ferricytochrome b5 + 2 H2O (R07486, EC 1.14.19.20). Catalysed by Delta7-sterol 5-desaturase: PHATRDRAFT_14208.
  5-Dehydroavenasterol <=> Isofucosterol (R07487, EC 1.3.1.21). Catalysed by 7-dehydrocholesterol reductase: PHATRDRAFT_30461.
  Episterol <=> 5-Dehydroepisterol. Episterol + 2 Ferrocytochrome b5 + Oxygen + 2 H+ <=> 5-Dehydroepisterol + 2 Ferricytochrome b5 + 2 H2O (R07491, EC 1.14.19.20). Catalysed by Delta7-sterol 5-desaturase: PHATRDRAFT_14208.
  5-Dehydroepisterol <=> 24-Methylenecholesterol (R07492, EC 1.3.1.21). Catalysed by 7-dehydrocholesterol reductase: PHATRDRAFT_30461.
  trans,trans-Farnesyl diphosphate <=> Presqualene diphosphate. 2 trans,trans-Farnesyl diphosphate <=> Diphosphate + Presqualene diphosphate (R00702, EC 2.5.1.21). Catalysed by farnesyl-diphosphate farnesyltransferase: PHATRDRAFT_13160.
  Presqualene diphosphate <=> Squalene. Presqualene diphosphate + NADPH + H+ <=> Diphosphate + Squalene + NADP+ (R02872, EC 2.5.1.21). Catalysed by farnesyl-diphosphate farnesyltransferase: PHATRDRAFT_13160.
  Lanosterol <=> 4,4-Dimethyl-5alpha-cholesta-8,14,24-trien-3beta-ol. Lanosterol + 3 [Reduced NADPH---hemoprotein reductase] + 3 Oxygen <=> 4,4-Dimethyl-5alpha-cholesta-8,14,24-trien-3beta-ol + Formate + 3 [Oxidized NADPH---hemoprotein reductase] + 4 H2O (R05640, EC 1.14.14.154). Catalysed by sterol 14alpha-demethylase: PHATRDRAFT_31339.
  4,4-Dimethyl-5alpha-cholesta-8,14,24-trien-3beta-ol <=> 14-Demethyllanosterol. 14-Demethyllanosterol + NADP+ <=> 4,4-Dimethyl-5alpha-cholesta-8,14,24-trien-3beta-ol + NADPH + H+ (R05639, EC 1.3.1.70). Catalysed by Delta14-sterol reductase: PHATRDRAFT_48260.
  Zymosterol <=> Fecosterol. S-Adenosyl-L-methionine + Zymosterol <=> S-Adenosyl-L-homocysteine + Fecosterol (R04427, EC 2.1.1.41). Catalysed by sterol 24-C-methyltransferase: PHATRDRAFT_10824.
  OPC8-CoA <=> trans-2-Enoyl-OPC8-CoA. OPC8-CoA + FAD <=> trans-2-Enoyl-OPC8-CoA + FADH2 (R07888, EC 1.3.3.6). Catalysed by acyl-CoA oxidase: AOX1 (PHATRDRAFT_19979).
  3-Oxo-OPC8-CoA <=> OPC6-CoA. OPC6-CoA + Acetyl-CoA <=> CoA + 3-Oxo-OPC8-CoA (R07891, EC 2.3.1.16). Catalysed by acetyl-CoA acyltransferase 1: KCT1.
  OPC6-CoA <=> trans-2-Enoyl-OPC6-CoA. OPC6-CoA + FAD <=> trans-2-Enoyl-OPC6-CoA + FADH2 (R07892, EC 1.3.3.6). Catalysed by acyl-CoA oxidase: AOX1.
  3-Oxo-OPC6-CoA <=> OPC4-CoA. OPC4-CoA + Acetyl-CoA <=> CoA + 3-Oxo-OPC6-CoA (R07895, EC 2.3.1.16). Catalysed by acetyl-CoA acyltransferase 1: KCT1.
  OPC4-CoA <=> trans-2-Enoyl-OPC4-CoA. OPC4-CoA + FAD <=> trans-2-Enoyl-OPC4-CoA + FADH2 (R07896, EC 1.3.3.6). Catalysed by acyl-CoA oxidase: AOX1.
  3-Oxo-OPC4-CoA <=> (+)-7-Isojasmonic acid CoA. (+)-7-Isojasmonic acid CoA + Acetyl-CoA <=> CoA + 3-Oxo-OPC4-CoA (R07899, EC 2.3.1.16). Catalysed by acetyl-CoA acyltransferase 1: KCT1.
  2-Succinylbenzoyl-CoA <=> 1,4-Dihydroxy-2-naphthoyl-CoA. 2-Succinylbenzoyl-CoA <=> 1,4-Dihydroxy-2-naphthoyl-CoA + H2O (R07263, EC 4.1.3.36). Catalysed by naphthoate synthase: PHATRDRAFT_bd371.
  2-Phosphoglycolate <=> Glycolate. 2-Phosphoglycolate + H2O <=> Glycolate + Orthophosphate (R01334, EC 3.1.3.18). Catalysed by phosphoglycolate phosphatase: PGP (PHATRDRAFT_bd1186).
  Glycolate + Oxygen <=> Glyoxylate + Hydrogen peroxide (R00475, EC 1.1.3.15). Catalysed by (S)-2-hydroxy-acid oxidase: GOX (PHATRDRAFT_22568).
  Hydrogen peroxide <=> Oxygen. 2 Hydrogen peroxide <=> Oxygen + 2 H2O (R00009, EC 1.11.1.6). Catalysed by catalase: PHATRDRAFT_22418.
  Glycine <=> L-Serine. 5,10-Methylenetetrahydrofolate + Glycine + H2O <=> Tetrahydrofolate + L-Serine (R00945, EC 2.1.2.1). Catalysed by glycine hydroxymethyltransferase: SHMT2 (PHATRDRAFT_54015), PHATRDRAFT_8717, SHMT (PHATR_18665).
  Glycine <=> Ammonia. Glycine + Tetrahydrofolate + NAD+ <=> 5,10-Methylenetetrahydrofolate + Ammonia + CO2 + NADH + H+ (R01221, EC 1.4.1.27). Catalysed by glycine cleavage system P protein (glycine dehydrogenase): GDCP (PHATRDRAFT_22187); dihydrolipoyl dehydrogenase: DLDH (PHATRDRAFT_26432), pDLDH1 (PHATRDRAFT_30113); glycine cleavage system T protein (aminomethyltransferase): GDCT (PHATRDRAFT_bd521); glycine cleavage system H protein: GDCH (PHATRDRAFT_32847).
  GTP <=> 2,5-Diamino-6-(5-phospho-D-ribosylamino)pyrimidin-4(3H)-one. GTP + 4 H2O <=> Formate + 2,5-Diamino-6-(5-phospho-D-ribosylamino)pyrimidin-4(3H)-one + 2 Orthophosphate (R00425, EC 3.5.4.25). Catalysed by GTP cyclohydrolase II: PHATRDRAFT_6454.
  5-Amino-6-(1-D-ribitylamino)uracil + L-3,4-Dihydroxybutan-2-one 4-phosphate <=> 6,7-Dimethyl-8-(D-ribityl)lumazine. 5-Amino-6-(1-D-ribitylamino)uracil + L-3,4-Dihydroxybutan-2-one 4-phosphate <=> 6,7-Dimethyl-8-(D-ribityl)lumazine + 2 H2O + Orthophosphate (R04457, EC 2.5.1.78). Catalysed by 6,7-dimethyl-8-ribityllumazine synthase: PHATRDRAFT_7173.
  6,7-Dimethyl-8-(D-ribityl)lumazine <=> Riboflavin. 2 6,7-Dimethyl-8-(D-ribityl)lumazine <=> Riboflavin + 5-Amino-6-(1-D-ribitylamino)uracil (R00066, EC 2.5.1.9). Catalysed by riboflavin synthase: PHATRDRAFT_38165.
  Riboflavin <=> FMN. ATP + Riboflavin <=> ADP + FMN (R00549, EC 2.7.1.26). Catalysed by riboflavin kinase: PHATRDRAFT_12172, RFK (PHATRDRAFT_52223).
  2-Methoxy-6-all-trans-polyprenyl-1,4-benzoquinol <=> 5-Methoxy-2-methyl-3-(all-trans-polyprenyl)benzene-1,4-diol. S-Adenosyl-L-methionine + 2-Methoxy-6-all-trans-polyprenyl-1,4-benzoquinol <=> S-Adenosyl-L-homocysteine + 5-Methoxy-2-methyl-3-(all-trans-polyprenyl)benzene-1,4-diol (R09737, EC 2.1.1.201). Catalysed by 2-methoxy-6-polyprenyl-1,4-benzoquinol methylase: PHATRDRAFT_47199.
  Indoleglycerol phosphate <=> Indole. Indoleglycerol phosphate <=> Indole + D-Glyceraldehyde 3-phosphate (R02340, EC 4.2.1.20). Catalysed by tryptophan synthase beta chain: TRPB (PHATRDRAFT_52286).
  L-Methionine <=> S-Adenosyl-L-methionine. Orthophosphate + Diphosphate + S-Adenosyl-L-methionine <=> ATP + L-Methionine + H2O (R00177, EC 2.5.1.6). Catalysed by S-adenosylmethionine synthetase: PHATRDRAFT_bd913.
  Anthranilate <=> N-(5-Phospho-D-ribosyl)anthranilate. N-(5-Phospho-D-ribosyl)anthranilate + Diphosphate <=> Anthranilate + 5-Phospho-alpha-D-ribose 1-diphosphate (R01073, EC 2.4.2.18). Catalysed by anthranilate phosphoribosyltransferase: PHATRDRAFT_14230, PHATRDRAFT_28937.
  1-(2-Carboxyphenylamino)-1-deoxy-D-ribulose 5-phosphate <=> Indoleglycerol phosphate. 1-(2-Carboxyphenylamino)-1-deoxy-D-ribulose 5-phosphate <=> Indoleglycerol phosphate + CO2 + H2O (R03508, EC 4.1.1.48). Catalysed by indole-3-glycerol phosphate synthase: PHATRDRAFT_45371.
  Indoleglycerol phosphate <=> L-Tryptophan. L-Serine + Indoleglycerol phosphate <=> L-Tryptophan + D-Glyceraldehyde 3-phosphate + H2O (R02722, EC 4.2.1.20). Catalysed by tryptophan synthase: PHATRDRAFT_41702; tryptophan synthase beta chain: TRPB.
  Phenylpyruvate <=> L-Phenylalanine. L-Phenylalanine + 2-Oxoglutarate <=> Phenylpyruvate + L-Glutamate (R00694, EC 2.6.1.1, 2.6.1.5, 2.6.1.9). Catalysed by tyrosine aminotransferase: PHATR_51609; histidinol-phosphate aminotransferase: PHATRDRAFT_38891; aspartate aminotransferase, mitochondrial: AAT_1 (PHATRDRAFT_23059), AAT_2 (PHATRDRAFT_23871); bifunctional aspartate aminotransferase and glutamate/aspartate-prephenate aminotransferase: PHATRDRAFT_bd870.
  trans,trans-Farnesyl diphosphate <=> S-Farnesyl protein. trans,trans-Farnesyl diphosphate + Protein-cysteine <=> S-Farnesyl protein + Diphosphate (R09844, EC 2.5.1.58). Catalysed by protein farnesyltransferase subunit beta: PHATRDRAFT_16932; protein farnesyltransferase/geranylgeranyltransferase type-1 subunit alpha: PHATRDRAFT_45841.
  S-Farnesyl protein <=> Protein C-terminal S-farnesyl-L-cysteine. S-Farnesyl protein + H2O <=> Protein C-terminal S-farnesyl-L-cysteine + Peptide (R09845, EC 3.4.24.84). Catalysed by STE24 endopeptidase: PHATRDRAFT_28833; intramembrane prenyl-peptidase: PHATRDRAFT_7108.
  Protein C-terminal S-farnesyl-L-cysteine <=> Protein C-terminal S-farnesyl-L-cysteine methyl ester. S-Adenosyl-L-methionine + Protein C-terminal S-farnesyl-L-cysteine <=> S-Adenosyl-L-homocysteine + Protein C-terminal S-farnesyl-L-cysteine methyl ester (R04496, EC 2.1.1.100). Catalysed by protein-S-isoprenylcysteine O-methyltransferase: PHATRDRAFT_9832.
  Farnesylcysteine <=> 2-trans,6-trans-Farnesal. Farnesylcysteine + Oxygen + H2O <=> 2-trans,6-trans-Farnesal + L-Cysteine + Hydrogen peroxide (R09562, EC 1.8.3.5, 1.8.3.6). Catalysed by prenylcysteine oxidase / farnesylcysteine lyase: PHATRDRAFT_47005.
  Squalene <=> (S)-2,3-Epoxysqualene. Squalene + 2 Ferrocytochrome b5 + Oxygen + 2 H+ <=> (S)-2,3-Epoxysqualene + 2 Ferricytochrome b5 + H2O (R12355, EC 1.14.19.-). Catalysed by alternative squalene epoxidase: PHATRDRAFT_45494.
  Lanosterol <=> 4,4-Dimethyl-5alpha-cholesta-8,14,24-trien-3beta-ol. Lanosterol + 6 Reduced ferredoxin + 6 H+ + 3 Oxygen <=> 4,4-Dimethyl-5alpha-cholesta-8,14,24-trien-3beta-ol + Formate + 6 Oxidized ferredoxin + 4 H2O (R12323, EC 1.14.15.36). Catalysed by sterol 14alpha-demethylase: PHATRDRAFT_31339.
  Acyl-carrier protein + Malonyl-CoA <=> Malonyl-[acyl-carrier protein]. Malonyl-CoA + Acyl-carrier protein <=> CoA + Malonyl-[acyl-carrier protein] (R01626, EC 2.3.1.39). Catalysed by [acyl-carrier-protein] S-malonyltransferase: FABD (PHATRDRAFT_37652).
  Acetyl-CoA + Oxaloacetate <=> Citrate. ATP + Citrate + CoA <=> ADP + Orthophosphate + Acetyl-CoA + Oxaloacetate (R00352, EC 2.3.3.8). Catalysed by ATP citrate (pro-S)-lyase: ACL (PHATRDRAFT_54477).
  Acetyl-CoA <=> Malonyl-CoA. ATP + Acetyl-CoA + HCO3- <=> ADP + Orthophosphate + Malonyl-CoA (R00742, EC 6.4.1.2). Catalysed by acetyl-CoA carboxylase / biotin carboxylase 1: ACC1 (PHATRDRAFT_54926), ACC2 (PHATRDRAFT_55209).
  Acetaldehyde <=> Acetate. Acetaldehyde + NAD+ + H2O <=> Acetate + NADH + H+ (R00710, EC 1.2.1.3). Catalysed by aldehyde dehydrogenase (NAD+): PHATRDRAFT_20445.
  Acetate <=> Acetyl-CoA. ATP + Acetate + CoA <=> AMP + Diphosphate + Acetyl-CoA (R00235, EC 6.2.1.1). Catalysed by acetyl-CoA synthetase: PHATRDRAFT_22974, PHATRDRAFT_bd645.
  Propanoyl-CoA + Acetyl-CoA <=> 2-Methylacetoacetyl-CoA. Propanoyl-CoA + Acetyl-CoA <=> CoA + 2-Methylacetoacetyl-CoA (R00927, EC 2.3.1.16). Catalysed by acetyl-CoA acyltransferase 2: PHATRDRAFT_45947; acetyl-CoA acyltransferase: KCT3; acetyl-CoA acyltransferase 1: KCT1.
  cis-beta-D-Glucosyl-2-hydroxycinnamate <=> cis-2-Hydroxycinnamate. cis-beta-D-Glucosyl-2-hydroxycinnamate + H2O <=> cis-2-Hydroxycinnamate + D-Glucose (R04998, EC 3.2.1.21). Catalysed by beta-glucosidase: PHATRDRAFT_50351; beta-glucosidase: PHATRDRAFT_26742.
  Acetaldehyde <=> Acetate. Acetaldehyde + NADP+ + H2O <=> Acetate + NADPH + H+ (R00711, EC 1.2.1.5). Catalysed by aldehyde dehydrogenase (NAD(P)+): PHATRDRAFT_16540.
  Very-long-chain acyl-CoA + Malonyl-CoA <=> Very-long-chain 3-oxoacyl-CoA. Very-long-chain acyl-CoA + Malonyl-CoA <=> Very-long-chain 3-oxoacyl-CoA + CO2 + CoA (R10825, EC 2.3.1.199). Catalysed by elongation of very long chain fatty acids protein 4: PHATRDRAFT_9255.
  Malonyl-CoA <=> Dodecanoyl-[acyl-carrier protein]. Malonyl-CoA + Acetyl-CoA <=> Dodecanoyl-[acyl-carrier protein] (R11671). Catalysed by 3-oxoacyl-[acyl-carrier protein] reductase: FABG (PHATRDRAFT_13073); enoyl-[acyl-carrier protein] reductase I: FABI (PHATRDRAFT_10068); [acyl-carrier-protein] S-malonyltransferase: FABD.
  L-Aspartate <=> Oxaloacetate. L-Aspartate + 2-Oxoglutarate <=> Oxaloacetate + L-Glutamate (R00355, EC 2.6.1.1). Catalysed by aspartate aminotransferase, mitochondrial: AAT_1, AAT_2.
  Pyruvate <=> Phosphoenolpyruvate. ATP + Pyruvate <=> ADP + Phosphoenolpyruvate (R00200, EC 2.7.1.40). Catalysed by pyruvate kinase: PK5 (PHATRDRAFT_49002), PK2 (PHATRDRAFT_49098), PK6 (PHATRDRAFT_56172), PK3 (PHATRDRAFT_56445).
  Pyruvate <=> Acetyl-CoA. Pyruvate + CoA + NAD+ <=> Acetyl-CoA + CO2 + NADH + H+ (R00209, EC 1.2.1.104). Catalysed by pyruvate dehydrogenase E1 component subunit alpha: PDHA1 (PHATRDRAFT_55035); pyruvate dehydrogenase E1 component subunit beta: PDHB1 (PHATRDRAFT_20183); dihydrolipoyl dehydrogenase: DLDH, pDLDH1; pyruvate dehydrogenase E2 component (dihydrolipoyllysine-residue acetyltransferase): DHLTA_2 (PHATRDRAFT_13894), DHLTA_1 (PHATRDRAFT_17401), DHLTA_3 (PHATRDRAFT_23850), PHATRDRAFT_38009, PHATRDRAFT_bd1828.
  Sinapyl alcohol <=> Syringyl lignin (R03919, EC 1.11.1.7). Catalysed by peroxiredoxin 6: PHATRDRAFT_50084.
  L-Tyrosine <=> 3-(4-Hydroxyphenyl)pyruvate. L-Tyrosine + 2-Oxoglutarate <=> 3-(4-Hydroxyphenyl)pyruvate + L-Glutamate (R00734, EC 2.6.1.1, 2.6.1.5, 2.6.1.9). Catalysed by tyrosine aminotransferase: PHATR_51609; histidinol-phosphate aminotransferase: PHATRDRAFT_38891; aspartate aminotransferase, mitochondrial: AAT_1, AAT_2; bifunctional aspartate aminotransferase and glutamate/aspartate-prephenate aminotransferase: PHATRDRAFT_bd870.
  Coniferyl alcohol <=> Guaiacyl lignin (R02596, EC 1.11.1.7). Catalysed by peroxiredoxin 6: PHATRDRAFT_50084.
  4-Coumaryl alcohol <=> p-Hydroxyphenyl lignin (R04007, EC 1.11.1.7). Catalysed by peroxiredoxin 6: PHATRDRAFT_50084.
  Geranylgeranyl diphosphate <=> Phytyl diphosphate. Geranylgeranyl diphosphate + 3 H+ + 3 NADPH <=> Phytyl diphosphate + 3 NADP+ (R02063, EC 1.3.1.83). Catalysed by geranylgeranyl diphosphate/geranylgeranyl-bacteriochlorophyllide a reductase: PHATRDRAFT_50650.
  Dimethylallyl diphosphate <=> tRNA containing 6-isopentenyladenosine. Dimethylallyl diphosphate + tRNA adenine <=> Diphosphate + tRNA containing 6-isopentenyladenosine (R01122, EC 2.5.1.75). Catalysed by tRNA dimethylallyltransferase: PHATRDRAFT_43183.
  Dimethylallyl diphosphate <=> 1-Hydroxy-2-methyl-2-butenyl 4-diphosphate. Dimethylallyl diphosphate + 2 Oxidized ferredoxin + H2O <=> 1-Hydroxy-2-methyl-2-butenyl 4-diphosphate + 2 Reduced ferredoxin + 2 H+ (R08210, EC 1.17.7.4). Catalysed by 4-hydroxy-3-methylbut-2-en-1-yl diphosphate reductase: HDR.
  Menaquinone <=> Menaquinol. Menaquinone + H+ + NADH <=> Menaquinol + NAD+ (R02964, EC 1.6.5.2). Catalysed by NAD(P)H dehydrogenase (quinone): PHATRDRAFT_15393.
  Phylloquinol <=> Phylloquinone. Phylloquinone + NADH + H+ <=> Phylloquinol + NAD+ (R03816, EC 1.6.5.2). Catalysed by NAD(P)H dehydrogenase (quinone): PHATRDRAFT_15393.
  L-Glutamate <=> 2-Oxoglutarate. 2 L-Glutamate + NAD+ <=> L-Glutamine + 2-Oxoglutarate + NADH + H+ (R00093, EC 1.4.1.14). Catalysed by glutamate synthase (NADH): GltX (PHATRDRAFT_51214).
  2-Oxoglutarate <=> Succinyl-CoA. 2-Oxoglutarate + CoA + NAD+ <=> Succinyl-CoA + CO2 + NADH + H+ (R08549, EC 1.2.1.105). Catalysed by 2-oxoglutarate dehydrogenase E1 component: OGD1 (PHATRDRAFT_29016); dihydrolipoyl dehydrogenase: DLDH, pDLDH1; 2-oxoglutarate dehydrogenase E2 component (dihydrolipoamide succinyltransferase): PHATRDRAFT_40430.
  L-Glutamate <=> 2-Oxoglutarate. 2 L-Glutamate + NADP+ <=> L-Glutamine + 2-Oxoglutarate + NADPH + H+ (R00114, EC 1.4.1.13). Catalysed by glutamate synthase (NADPH) small chain: GltD (PHATRDRAFT_20342).
  L-Glutamate <=> L-Glutamyl 5-phosphate. ATP + L-Glutamate <=> ADP + L-Glutamyl 5-phosphate (R00239, EC 2.7.2.11). Catalysed by delta-1-pyrroline-5-carboxylate synthetase: PHATRDRAFT_18027, P5CS (PHATRDRAFT_55086).
  L-Glutamate <=> N-Acetyl-L-glutamate. Acetyl-CoA + L-Glutamate <=> CoA + N-Acetyl-L-glutamate (R00259, EC 2.3.1.1). Catalysed by glutamate N-acetyltransferase / amino-acid N-acetyltransferase: PHATRDRAFT_12762; amino-acid N-acetyltransferase: PHATRDRAFT_10902.
  Uroporphyrinogen I <=> Coproporphyrinogen I. Uroporphyrinogen I <=> Coproporphyrinogen I + 4 CO2 (R04972, EC 4.1.1.37). Catalysed by uroporphyrinogen decarboxylase: hemE, HemE_2.
  Coproporphyrinogen III <=> Coproporphyrin III. Coproporphyrinogen III + 3 Oxygen <=> Coproporphyrin III + 3 Hydrogen peroxide (R04178, EC 1.3.3.15). Catalysed by protoporphyrinogen/coproporphyrinogen III oxidase: PPO.
  Protoporphyrin <=> Magnesium protoporphyrin. ATP + Protoporphyrin + Magnesium cation + H2O <=> ADP + Orthophosphate + Magnesium protoporphyrin + 2 H+ (R03877, EC 6.6.1.1). Catalysed by magnesium chelatase subunit H: PHATRDRAFT_56602, CHLH (PHATR_13265); magnesium chelatase subunit D: PHATRDRAFT_50740.
  Magnesium protoporphyrin <=> Magnesium protoporphyrin monomethyl ester. S-Adenosyl-L-methionine + Magnesium protoporphyrin <=> S-Adenosyl-L-homocysteine + Magnesium protoporphyrin monomethyl ester (R04237, EC 2.1.1.11). Catalysed by magnesium-protoporphyrin O-methyltransferase: chlM (PHATRDRAFT_18872).
  Heme O <=> Heme A. Heme O + H2O + 2 Acceptor <=> Heme A + 2 Reduced acceptor (R07412, EC 1.17.99.9). Catalysed by heme a synthase: PHATRDRAFT_21354.
  Heme <=> Biliverdin. Heme + 6 Reduced ferredoxin + 3 Oxygen + 6 H+ <=> Biliverdin + Fe2+ + CO + 6 Oxidized ferredoxin + 3 H2O (R11579, EC 1.14.15.20). Catalysed by heme oxygenase (biliverdin-producing, ferredoxin): PHATRDRAFT_12588, PHATRDRAFT_55416, PHATRDRAFT_5902.
  3-Phospho-D-glycerate <=> 3-Phospho-D-glyceroyl phosphate. ATP + 3-Phospho-D-glycerate <=> ADP + 3-Phospho-D-glyceroyl phosphate (R01512, EC 2.7.2.3). Catalysed by phosphoglycerate kinase: PHATRDRAFT_29157, PGK (PHATRDRAFT_48983).
  3-Phospho-D-glycerate <=> 3-Phosphonooxypyruvate. 3-Phospho-D-glycerate + NAD+ <=> 3-Phosphonooxypyruvate + NADH + H+ (R01513, EC 1.1.1.95). Catalysed by D-3-phosphoglycerate dehydrogenase / 2-oxoglutarate reductase: PHATRDRAFT_27166, PHATRDRAFT_45592.
  L-Serine <=> Pyruvate. L-Serine <=> Pyruvate + Ammonia (R00220, EC 4.3.1.17, 4.3.1.19). Catalysed by threonine dehydratase: PHATRDRAFT_19518; L-serine/L-threonine ammonia-lyase: L-SD (PHATRDRAFT_bd877).
  L-Serine <=> O-Phospho-L-serine. O-Phospho-L-serine + H2O <=> L-Serine + Orthophosphate (R00582, EC 3.1.3.3). Catalysed by phosphoserine phosphatase: PSP (PHATRDRAFT_19244).
  O-Phospho-L-serine <=> 3-Phosphonooxypyruvate. O-Phospho-L-serine + 2-Oxoglutarate <=> 3-Phosphonooxypyruvate + L-Glutamate (R04173, EC 2.6.1.52). Catalysed by phosphoserine aminotransferase: PSAT (PHATRDRAFT_42458).
  L-Serine <=> L-Cysteine. L-Serine + Hydrogen sulfide <=> L-Cysteine + H2O (R00891, EC 4.2.1.22). Catalysed by cystathionine beta-synthase: Cbs (PHATRDRAFT_42003).
  L-Serine <=> L-Cystathionine. L-Serine + L-Homocysteine <=> L-Cystathionine + H2O (R01290, EC 4.2.1.22). Catalysed by cystathionine beta-synthase: Cbs.
  L-Cystathionine <=> L-Cysteine. L-Cystathionine + H2O <=> L-Cysteine + Ammonia + 2-Oxobutanoate (R01001, EC 4.4.1.1). Catalysed by cystathionine gamma-lyase: PHATRDRAFT_15917.
  L-Cystathionine <=> L-Homocysteine. L-Cystathionine + H2O <=> L-Homocysteine + Ammonia + Pyruvate (R01286, EC 4.4.1.13). Catalysed by kynurenine---oxoglutarate transaminase / cysteine-S-conjugate beta-lyase / glutamine---phenylpyruvate transaminase: PHATRDRAFT_10073, PHATR_10257.
  L-Homocysteine <=> L-Methionine. 5-Methyltetrahydrofolate + L-Homocysteine <=> Tetrahydrofolate + L-Methionine (R00946, EC 2.1.1.13). Catalysed by 5-methyltetrahydrofolate--homocysteine methyltransferase: METH (PHATRDRAFT_23399).
  2-Oxo-5-methylthiopentanoic acid <=> Homomethionine. 2-Oxo-5-methylthiopentanoic acid + L-Amino acid <=> Homomethionine + 2-Oxo acid (R08622, EC 2.6.1.-). Catalysed by branched-chain amino acid aminotransferase: PHATRDRAFT_28585, PHATRDRAFT_32849, PHATRDRAFT_43697, PHATRDRAFT_50793.
  L-Homocysteine <=> L-Methionine. 5-Methyltetrahydropteroyltri-L-glutamate + L-Homocysteine <=> Tetrahydropteroyltri-L-glutamate + L-Methionine (R04405, EC 2.1.1.14). Catalysed by 5-methyltetrahydropteroyltriglutamate--homocysteine methyltransferase: PHATRDRAFT_28056.
  D-Glycerate <=> 2-Phospho-D-glycerate. D-Glycerate + ATP <=> 2-Phospho-D-glycerate + ADP (R08572, EC 2.7.1.165). Catalysed by glycerate 2-kinase: PHATRDRAFT_56499.
  2-Phospho-D-glycerate <=> Phosphoenolpyruvate. 2-Phospho-D-glycerate <=> Phosphoenolpyruvate + H2O (R00658, EC 4.2.1.11). Catalysed by enolase 1/2/3: PHATRDRAFT_56468, PHATRDRAFT_bd1572, PHATRDRAFT_bd1874.
  2-Phospho-D-glycerate <=> 3-Phospho-D-glycerate (R01518, EC 5.4.2.11). Catalysed by 2,3-bisphosphoglycerate-dependent phosphoglycerate mutase: PGAM_5 (PHATRDRAFT_26201), PGAM_6 (PHATRDRAFT_33839), PGAM_1 (PHATRDRAFT_42857), PGAM_2 (PHATRDRAFT_43253), PGAM_4 (PHATRDRAFT_51298), PGAM_3 (PHATR_43812).
  L-Proline <=> (S)-1-Pyrroline-5-carboxylate. L-Proline + NAD+ <=> (S)-1-Pyrroline-5-carboxylate + NADH + H+ (R01248, EC 1.5.1.2). Catalysed by pyrroline-5-carboxylate reductase: PHATRDRAFT_25379.
  L-Proline <=> (S)-1-Pyrroline-5-carboxylate. L-Proline + NADP+ <=> (S)-1-Pyrroline-5-carboxylate + NADPH + H+ (R01251, EC 1.5.1.2). Catalysed by pyrroline-5-carboxylate reductase: PHATRDRAFT_25379.
  L-Proline <=> (S)-1-Pyrroline-5-carboxylate. L-Proline + Quinone <=> (S)-1-Pyrroline-5-carboxylate + Hydroquinone (R01253, EC 1.5.5.2). Catalysed by proline dehydrogenase: PHATR_1155.
  Links D-Glyceraldehyde and D-Glycerate. D-Glyceraldehyde + NAD+ + H2O <=> D-Glycerate + NADH + H+ (R01752, EC 1.2.1.3). Catalysed by aldehyde dehydrogenase (NAD+): PHATRDRAFT_20445.
  Links Triacylglycerol and 1,2-Diacyl-sn-glycerol. Triacylglycerol + H2O <=> 1,2-Diacyl-sn-glycerol + Fatty acid (R02250, EC 3.1.1.3). Catalysed by TAG lipase / steryl ester hydrolase / phospholipase A2 / LPA acyltransferase: PHATRDRAFT_1971.
  1,2-Diacyl-sn-glycerol <=> Phosphatidate. Phosphatidate + H2O <=> 1,2-Diacyl-sn-glycerol + Orthophosphate (R02239, EC 3.1.3.4). Catalysed by phosphatidate phosphatase LPIN: PHATRDRAFT_43773.
  Phosphatidylethanolamine <=> Phosphatidate. Phosphatidylethanolamine + H2O <=> Ethanolamine + Phosphatidate (R02051, EC 3.1.4.4). Catalysed by phospholipase D1/2: PHATRDRAFT_12431.
  Phosphatidate <=> CDP-diacylglycerol. CTP + Phosphatidate <=> Diphosphate + CDP-diacylglycerol (R01799, EC 2.7.7.41). Catalysed by phosphatidate cytidylyltransferase: PHATRDRAFT_7678, PHATRDRAFT_bd559.
  Phosphatidylcholine <=> Phosphatidate. Phosphatidylcholine + H2O <=> Phosphatidate + Choline (R01310, EC 3.1.4.4). Catalysed by phospholipase D1/2: PHATRDRAFT_12431.
  Phosphatidate <=> 1-Acyl-sn-glycerol 3-phosphate. Phosphatidate + CoA <=> 1-Acyl-sn-glycerol 3-phosphate + Acyl-CoA (R02241, EC 2.3.1.51). Catalysed by 1-acyl-sn-glycerol-3-phosphate acyltransferase: PHATRDRAFT_11916, LPT1 (PHATRDRAFT_43099); lysophospholipid acyltransferase 1/2: PHATRDRAFT_20460; TAG lipase / steryl ester hydrolase / phospholipase A2 / LPA acyltransferase: PHATRDRAFT_1971.
  1,2-Diacyl-sn-glycerol <=> Phosphatidate. ATP + 1,2-Diacyl-sn-glycerol <=> ADP + Phosphatidate (R02240, EC 2.7.1.107). Catalysed by diacylglycerol kinase (ATP): PHATRDRAFT_14202.
  Links 1,2-Diacyl-sn-glycerol and Triacylglycerol. Phospholipid + 1,2-Diacyl-sn-glycerol <=> Lysophospholipid + Triacylglycerol (R05333, EC 2.3.1.158). Catalysed by phospholipid:diacylglycerol acyltransferase: PHATRDRAFT_8860.
